One subsystem of Path2Models BMID000000141076, a genome-scale metabolic model of Thermodesulfatator indicus (strain DSM 15286 / JCM 11887 / CIR29812): 3 reactions and 5 genes.
The model assigns no subsystems; reactions are grouped by the KEGG pathway of their KEGG reaction, so a group may be only a fragment of its pathway. Arrows are two-way because the pipeline did not curate directions.

1. acyl-CoA:1-acyl-sn-glycerol-3-phosphate 2-O-acyltransferase, EC 2.3.1.51
   a 1,2-diacylglycerol-3-phosphate + CoA <-> 1-acyl-sn-glycerol 3-phosphate + acyl-CoA  (intracellular)
   Genes: Thein_0261 or MetaCyc_GI6G_264_MONOMER
   KEGG R02241

2. acyl-CoA:sn-glycerol-3-phosphate 1-O-acyltransferase, EC 2.3.1.15
   CoA + 1-acyl-sn-glycerol 3-phosphate <-> acyl-CoA + sn-glycerol 3-phosphate(2-)  (intracellular)
   Genes: Thein_1389 or Thein_1721
   KEGG R00851

3. ATP:1,2-diacylglycerol 3-phosphotransferase, EC 2.7.1.107
   H(+) + a 1,2-diacylglycerol-3-phosphate + ADP <-> ATP + 1,2-diacyl-sn-glycerol  (intracellular)
   Genes: MetaCyc_GI6G_2138_MONOMER
   KEGG R02240

Genes: Thein_0261, MetaCyc_GI6G_264_MONOMER, Thein_1389, Thein_1721, MetaCyc_GI6G_2138_MONOMER

Subsystem: Glycerolipid metabolism